Lysine metabolism in Streptococcus pneumoniae MNZ37
Subsystem of AGORA2 Streptococcus pneumoniae MNZ37, a genome-scale metabolic model of Streptococcus pneumoniae MNZ37, version 2.01. It holds 8 reactions and 7 genes.

1. 4-hydroxy-tetrahydrodipicolinate synthase (4HTHDS)
   L-Aspartate 4-semialdehyde + Pyruvate ⇌ 4-hydroxy-tetrahydrodipicolinate + H2O + H+  (cytosol)
   Genes: 1315309.3.1803.peg

2. 4-hydroxy-tetrahydrodipicolinate reductase (4HTHDR)
   4-hydroxy-tetrahydrodipicolinate + H+ + NADH ⇌ H2O + NAD+ + 2,3,4,5-Tetrahydrodipicolinate  (cytosol)
   Genes: 1315309.3.1751.peg

3. L,L-diaminopimelate aminotransferase (irreversible) (26DAPLLATi)
   L-glutamate + H2O + H+ + 2,3,4,5-Tetrahydrodipicolinate → LL-2,6-Diaminoheptanedioate + 2-Oxoglutarate  (cytosol)
   Genes: 1315309.3.459.peg

4. Acetyl-L,L-diaminopimelate aminotransferase (ACEDIPIT), EC 2.6.1.-
   2-Oxoglutarate + N6-Acetyl-LL-2,6-diaminoheptanedioate ⇌ N Acetyl L 2 amino 6 oxopimelate + L-glutamate  (cytosol)
   Genes: 1315309.3.460.peg
   MetaNetX MNXR36038

5. 2,3,4,5-Tetrahydrodipicolinate conversion to L-2-Amino-6-oxopimelate (spontaneous) (L2A6OD2s)
   H2O + H+ + 2,3,4,5-Tetrahydrodipicolinate → L-2-Amino-6-oxopimelate  (cytosol)

6. N-acetyl-L,L-diaminopimelate deacetylase irreversible (DAPDAi)
   H2O + N6-Acetyl-LL-2,6-diaminoheptanedioate → LL-2,6-Diaminoheptanedioate + Acetate  (cytosol)
   Genes: SP5UMMC_RS0102335

7. diaminopimelate decarboxylase (DAPDC), EC 4.1.1.20
   meso-2,6-Diaminoheptanedioate + H+ → CO2 + L-lysine  (cytosol)
   Genes: SP5UMMC_RS0100450
   MetaNetX MNXR1430

8. lysine decarboxylase (LYSDC), EC 4.1.1.18
   H+ + L-lysine → 1,5-Diaminopentane + CO2  (cytosol)
   Genes: SP5UMMC_RS0110075
   MetaNetX MNXR3346

Genes: 1315309.3.459.peg, 1315309.3.1751.peg, 1315309.3.1803.peg, 1315309.3.460.peg, SP5UMMC_RS0102335, SP5UMMC_RS0100450, SP5UMMC_RS0110075